One subsystem of Lactobacillus sakei strain WiKim0063 (Tjmoutinho/Lactobacillus), a genome-scale metabolic model of Latilactobacillus sakei: 3 reactions and 4 genes.
The model file names no subsystems; reactions are grouped by the subsystem or pathway that their identifiers have in BiGG, VMH, KEGG or MetaCyc, so a group may be only a fragment of its pathway.

1. 4-hydroxy-5-phenyltetrahydro-1,3-oxazin-2-one:NAD+ oxidoreductase, EC 1.1.1.1
   NAD + 4-Hydroxy-5-phenyltetrahydro-1,3-oxazin-2-one ⇌ NADH + H+ + 5-Phenyl-1,3-oxazinane-2,4-dione  (cytosol)
   Genes: 1599__SBML_DOT7SBML_DOT__peg_._105 or 1599__SBML_DOT7SBML_DOT__peg_._1320 or 1599__SBML_DOT7SBML_DOT__peg_._1889 or 1599__SBML_DOT7SBML_DOT__peg_._534

2. alcophosphamide:NAD+ oxidoreductase, EC 1.1.1.1
   NADH + H+ + Aldophosphamide ⇌ NAD + Alcophosphamide  (cytosol)
   Genes: 1599__SBML_DOT7SBML_DOT__peg_._105 or 1599__SBML_DOT7SBML_DOT__peg_._1320 or 1599__SBML_DOT7SBML_DOT__peg_._1889 or 1599__SBML_DOT7SBML_DOT__peg_._534

3. 2-phenyl-1,3-propanediol monocarbamate:NAD+ oxidoreductase, EC 1.1.1.1
   NAD + 2-Phenyl-1,3-propanediol monocarbamate ⇌ NADH + H+ + 3-Carbamoyl-2-phenylpropionaldehyde  (cytosol)
   Genes: 1599__SBML_DOT7SBML_DOT__peg_._105 or 1599__SBML_DOT7SBML_DOT__peg_._1320 or 1599__SBML_DOT7SBML_DOT__peg_._1889 or 1599__SBML_DOT7SBML_DOT__peg_._534

Genes: 1599__SBML_DOT7SBML_DOT__peg_._105, 1599__SBML_DOT7SBML_DOT__peg_._1320, 1599__SBML_DOT7SBML_DOT__peg_._1889, 1599__SBML_DOT7SBML_DOT__peg_._534

Subsystem: Drug metabolism - cytochrome P450